TRUNC_100 (petemeng/metagenomics-best-practices): heme b biosynthesis I (aerobic)
Organism: an organism or community that the file does not name
8 reactions and 3 genes.

- 4 H+ + UroporphyrinogenIII → 4 CO2 + CoproporphyrinogenIII in the cytosol. Uroporphyrinogen-III carboxy-lyase (EC 4.1.1.37), encoded by TRUNC_100__k141_23338_47.
- 2 H+ + O2 + CoproporphyrinogenIII → 2 CO2 + 2 H2O + ProtoporphyrinogenIX in the cytosol. Coproporphyrinogen:oxygen oxidoreductase(decarboxylating) (EC 1.3.3.3), encoded by TRUNC_100__k141_32645_5.
- 3 O2 + 2 ProtoporphyrinogenIX → 6 H2O + 2 Protoporphyrin in the cytosol. Protoporphyrinogen-IX:oxygen oxidoreductase (EC 1.3.3.4), no gene assigned.
- Fe2+ + Protoporphyrin ⇌ 2 H+ + Heme in the cytosol. protoheme ferro-lyase (protoporphyrin-forming) (EC 4.98.1.1), encoded by TRUNC_100__k141_50134_46.
- 1.5 O2 + ProtoporphyrinogenIX → 3 H2O + Protoporphyrin in the cytosol. protoporphyrinogen oxidase (aerobic) (EC 1.3.3.4), no gene assigned.
- 3 Fumarate + ProtoporphyrinogenIX → Protoporphyrin + 3 Succinate in the cytosol. protoporphyrinogen oxidase (anaerobic) (EC 1.3.3.4), no gene assigned.
- 2 H+ + 2 O2 + CoproporphyrinogenIII → 2 CO2 + 2 H2O2 + ProtoporphyrinogenIX in the cytosol. coproporphyrinogen oxidase (EC 1.3.3.3), encoded by TRUNC_100__k141_32645_5.
- 4 H+ + UroporphyrinogenI → 4 CO2 + CoproporphyrinogenI in the cytosol. Uroporphyrinogen I carboxy-lyase (EC 4.1.1.37), encoded by TRUNC_100__k141_23338_47.

Genes: TRUNC_100__k141_50134_46, TRUNC_100__k141_23338_47, TRUNC_100__k141_32645_5